# Cysteine and methionine metabolism - Stutzerimonas stutzeri RCH2
KEGG pathway psh00270
Organism: Stutzerimonas stutzeri RCH2 (Prokaryotes > Bacteria > other Gammaproteobacteria > Stutzerimonas)
Derived from the reference map by orthology, which does not show that the pathway is active here.
Class: Metabolism > Amino acid metabolism

Cysteine and methionine are sulfur-containing amino acids. Cysteine is synthesized from serine through different pathways in different organism groups. In bacteria and plants, cysteine is converted from serine (via acetylserine) by transfer of hydrogen sulfide. In animals, methionine-derived homocysteine is used as sulfur source and its condensation product with serine (cystathionine) is converted to cysteine. Cysteine is metabolized to pyruvate in multiple routes. Methionine is an essential amino acid, which animals cannot synthesize. In bacteria and plants, methionine is synthesized from aspartate. S-Adenosylmethionine (SAM), synthesized from methionine and ATP, is a methyl group donor in many important transfer reactions including DNA methylation for regulation of gene expression. SAM may also be used to regenerate methionine in the methionine salvage pathway.

Cysteine biosynthesis, serine => cysteine (module M00021, complete in this genome):
1) L-Serine <=> O-Acetyl-L-serine. L-Serine + Acetyl-CoA <=> O-Acetyl-L-serine + CoA (R00586, EC 2.3.1.30). Catalysed by serine O-acetyltransferase: Psest_1249, Psest_1267.
2) O-Acetyl-L-serine + Hydrogen sulfide => L-Cysteine. O-Acetyl-L-serine + Hydrogen sulfide <=> L-Cysteine + Acetate (R00897, EC 2.5.1.47). Catalysed by cysteine synthase: Psest_1855.

Methionine biosynthesis, aspartate => homoserine => methionine (module M00017, partly present):
1) L-Aspartate => 4-Phospho-L-aspartate. ATP + L-Aspartate <=> ADP + 4-Phospho-L-aspartate (R00480, EC 2.7.2.4). Catalysed by aspartate kinase: Psest_2988, Psest_4094.
2) 4-Phospho-L-aspartate => L-Aspartate 4-semialdehyde. L-Aspartate 4-semialdehyde + Orthophosphate + NADP+ <=> 4-Phospho-L-aspartate + NADPH + H+ (R02291, EC 1.2.1.11). Catalysed by aspartate-semialdehyde dehydrogenase: Psest_2588.
3) L-Aspartate 4-semialdehyde <=> L-Homoserine. L-Homoserine + NAD+ <=> L-Aspartate 4-semialdehyde + NADH + H+ (R01773, EC 1.1.1.3). Catalysed by homoserine dehydrogenase: Psest_3126. Alternatively: L-Homoserine + NADP+ <=> L-Aspartate 4-semialdehyde + NADPH + H+ (R01775, EC 1.1.1.3). Catalysed by homoserine dehydrogenase: Psest_3126.
4) L-Homoserine <=> O-Succinyl-L-homoserine. Succinyl-CoA + L-Homoserine <=> CoA + O-Succinyl-L-homoserine (R01777, EC 2.3.1.46). Catalysed by homoserine O-acetyltransferase/O-succinyltransferase: Psest_0280, Psest_2366.
5) O-Succinyl-L-homoserine => L-Cystathionine. Reaction R03260. No gene is listed for this step.
6) From the product of step 3: L-Homoserine => O-Phospho-L-homoserine. Reaction R01771. No gene is listed for this step.
7) O-Phospho-L-homoserine => L-Cystathionine. Reaction R13363. No gene is listed for this step.
8) L-Cystathionine => L-Homocysteine. Reaction R01286. No gene is listed for this step.
9) L-Homocysteine => L-Methionine. 5-Methyltetrahydrofolate + L-Homocysteine <=> Tetrahydrofolate + L-Methionine (R00946, EC 2.1.1.13). Catalysed by 5-methyltetrahydrofolate--homocysteine methyltransferase: Psest_2102. Alternatively: 5-Methyltetrahydropteroyltri-L-glutamate + L-Homocysteine <=> Tetrahydropteroyltri-L-glutamate + L-Methionine (R04405, EC 2.1.1.14). Catalysed by 5-methyltetrahydropteroyltriglutamate--homocysteine methyltransferase: Psest_1452.

Methionine degradation (module M00035, partly present):
1) L-Methionine => S-Adenosyl-L-methionine. Orthophosphate + Diphosphate + S-Adenosyl-L-methionine <=> ATP + L-Methionine + H2O (R00177, EC 2.5.1.6). Catalysed by S-adenosylmethionine synthetase: Psest_0323.
2) S-Adenosyl-L-methionine => S-Adenosyl-L-homocysteine. Reaction R04858. No gene is listed for this step.
3) S-Adenosyl-L-homocysteine => L-Homocysteine. S-Adenosyl-L-homocysteine + H2O <=> Adenosine + L-Homocysteine (R00192, EC 3.13.2.1). Catalysed by adenosylhomocysteinase: Psest_0314.
4) L-Serine + L-Homocysteine => L-Cystathionine. Reaction R01290. No gene is listed for this step.

Further reactions:
  S-Adenosylmethioninamine => 5'-Methylthioadenosine. S-Adenosylmethioninamine + Putrescine <=> 5'-Methylthioadenosine + Spermidine (R01920, EC 2.5.1.16). Catalysed by spermidine synthase: Psest_1911.
  5'-Methylthioadenosine => S-Methyl-5-thio-D-ribose 1-phosphate. 5'-Methylthioadenosine + Orthophosphate <=> Adenine + S-Methyl-5-thio-D-ribose 1-phosphate (R01402, EC 2.4.2.28). Catalysed by purine-nucleoside/S-methyl-5'-thioadenosine phosphorylase / adenosine deaminase: Psest_0710.
  S-Methyl-5-thio-D-ribose 1-phosphate <=> S-Methyl-5-thio-D-ribulose 1-phosphate (R04420, EC 5.3.1.23). Catalysed by methylthioribose-1-phosphate isomerase: Psest_1981.
  1,2-Dihydroxy-5-(methylthio)pent-1-en-3-one => 4-Methylthio-2-oxobutanoic acid. 1,2-Dihydroxy-5-(methylthio)pent-1-en-3-one + Oxygen <=> 4-Methylthio-2-oxobutanoic acid + Formate (R07364, EC 1.13.11.54). Catalysed by 1,2-dihydroxy-3-keto-5-methylthiopentene dioxygenase: Psest_1905.
  4-Methylthio-2-oxobutanoic acid => L-Methionine. 4-Methylthio-2-oxobutanoic acid + L-Glutamate <=> L-Methionine + 2-Oxoglutarate (R07396, EC 2.6.1.57). Catalysed by aromatic-amino-acid transaminase: Psest_1295.
  Methanethiol => L-Methionine. O-Acetyl-L-homoserine + Methanethiol <=> L-Methionine + Acetate (R00651, EC 2.5.1.49). Catalysed by O-acetylhomoserine (thiol)-lyase: Psest_3685.
  5'-Methylthioadenosine => 5'-S-Methyl-5'-thioinosine. 5'-Methylthioadenosine + H2O <=> 5'-S-Methyl-5'-thioinosine + Ammonia (R09660, EC 3.5.4.31). Catalysed by 5-methylthioadenosine/S-adenosylhomocysteine deaminase: Psest_2003.
  5'-S-Methyl-5'-thioinosine => S-Methyl-5-thio-D-ribose 1-phosphate. 5'-S-Methyl-5'-thioinosine + Orthophosphate <=> Hypoxanthine + S-Methyl-5-thio-D-ribose 1-phosphate (R09668, EC 2.4.2.44). Catalysed by 5'-methylthioinosine phosphorylase: Psest_2642.
  1,2-Dihydroxy-5-(methylthio)pent-1-en-3-one => 3-(Methylthio)propanoate. 1,2-Dihydroxy-5-(methylthio)pent-1-en-3-one + Oxygen <=> 3-(Methylthio)propanoate + Formate + CO (R07363, EC 1.13.11.53). Catalysed by 1,2-dihydroxy-3-keto-5-methylthiopentene dioxygenase: Psest_1905.
  S-Inosyl-L-homocysteine => S-Adenosyl-L-homocysteine. S-Adenosyl-L-homocysteine + H2O <=> S-Inosyl-L-homocysteine + Ammonia (R00193, EC 3.5.4.28). Catalysed by 5-methylthioadenosine/S-adenosylhomocysteine deaminase: Psest_2003.
  L-Homoserine => O-Acetyl-L-homoserine. Acetyl-CoA + L-Homoserine <=> CoA + O-Acetyl-L-homoserine (R01776, EC 2.3.1.31). Catalysed by homoserine O-acetyltransferase/O-succinyltransferase: Psest_0280, Psest_2366.
  O-Acetyl-L-homoserine => L-Homocysteine. O-Acetyl-L-homoserine + Hydrogen sulfide <=> L-Homocysteine + Acetate (R01287, EC 2.5.1.49). Catalysed by O-acetylhomoserine (thiol)-lyase: Psest_3685.
  O-Acetyl-L-homoserine => L-Homocysteine. O-Acetyl-L-homoserine + Thiosulfate + Thioredoxin + H+ <=> L-Homocysteine + Sulfite + Thioredoxin disulfide + Acetate (R02026). Catalysed by O-acetylhomoserine (thiol)-lyase: Psest_3685.
  2-Oxobutanoate <=> (S)-2-Aminobutanoate. (S)-2-Aminobutanoate + 2-Oxoglutarate <=> 2-Oxobutanoate + L-Glutamate (R10991, EC 2.6.1.42). Catalysed by branched-chain amino acid aminotransferase: Psest_0450.
  (S)-2-Aminobutanoate => gamma-L-Glutamyl-L-2-aminobutyrate. ATP + L-Glutamate + (S)-2-Aminobutanoate <=> ADP + Orthophosphate + gamma-L-Glutamyl-L-2-aminobutyrate (R10993, EC 6.3.2.2). Catalysed by glutamate---cysteine ligase: Psest_3998.
  gamma-L-Glutamyl-L-2-aminobutyrate => Ophthalmate. ATP + gamma-L-Glutamyl-L-2-aminobutyrate + Glycine <=> ADP + Orthophosphate + Ophthalmate (R10994, EC 6.3.2.3). Catalysed by glutathione synthase: Psest_0296.
  O-Succinyl-L-homoserine => L-Homocysteine. O-Succinyl-L-homoserine + Hydrogen sulfide <=> L-Homocysteine + Succinate (R01288, EC 2.5.1.-). Catalysed by O-succinylhomoserine sulfhydrylase: Psest_2578.
  3-Sulfino-L-alanine => 3-Sulfinylpyruvate. 3-Sulfino-L-alanine + 2-Oxoglutarate <=> 3-Sulfinylpyruvate + L-Glutamate (R02619, EC 2.6.1.1). Catalysed by aspartate aminotransferase: Psest_0779.
  Mercaptopyruvate => Pyruvate. Mercaptopyruvate + Thioredoxin <=> Hydrogen sulfide + Pyruvate + Thioredoxin disulfide (R03105, EC 2.8.1.2). Catalysed by thiosulfate/3-mercaptopyruvate sulfurtransferase: Psest_0494, Psest_2996.
  L-Cysteine <=> Mercaptopyruvate. L-Cysteine + 2-Oxoglutarate <=> Mercaptopyruvate + Glutamate (R00896, EC 2.6.1.1). Catalysed by aspartate aminotransferase: Psest_0779.
  L-Cysteate <=> 3-Sulfopyruvate. L-Cysteate + 2-Oxoglutarate <=> 3-Sulfopyruvate + L-Glutamate (R02433, EC 2.6.1.1). Catalysed by aspartate aminotransferase: Psest_0779.
  L-Serine => Dehydroalanine. L-Serine <=> Dehydroalanine + H2O (R00590, EC 4.3.1.17). Catalysed by L-serine dehydratase: Psest_0784.
  O-Phospho-L-serine <=> 3-Phosphonooxypyruvate. O-Phospho-L-serine + 2-Oxoglutarate <=> 3-Phosphonooxypyruvate + L-Glutamate (R04173, EC 2.6.1.52). Catalysed by phosphoserine aminotransferase: Psest_2281, Psest_1983.
  3-Phosphonooxypyruvate <=> 3-Phospho-D-glycerate. 3-Phospho-D-glycerate + NAD+ <=> 3-Phosphonooxypyruvate + NADH + H+ (R01513, EC 1.1.1.95). Catalysed by D-3-phosphoglycerate dehydrogenase / 2-oxoglutarate reductase: Psest_3873.
  O-Phospho-L-serine => L-Cysteine. O-Phospho-L-serine + Hydrogen sulfide <=> L-Cysteine + Orthophosphate (R07274, EC 2.5.1.47). Catalysed by cysteine synthase: Psest_1855.
  1-Aminocyclopropane-1-carboxylate => 2-Oxobutanoate. 1-Aminocyclopropane-1-carboxylate + H2O <=> 2-Oxobutanoate + Ammonia (R00997, EC 3.5.99.7). Catalysed by 1-aminocyclopropane-1-carboxylate deaminase: Psest_2551.
  O-Acetyl-L-serine => S-Sulfo-L-cysteine. O-Acetyl-L-serine + Thiosulfate <=> S-Sulfo-L-cysteine + Acetate (R03132, EC 2.5.1.144). Catalysed by S-sulfo-L-cysteine synthase (O-acetyl-L-serine-dependent): Psest_1638.

Modules complete in this genome:
  Cysteine biosynthesis, serine => cysteine (M00021)
